LF82 (PaulineGHG/aucomana): 2-carboxy-1,4-naphthoquinol biosynthesis
Organism: an organism or community that the file does not name
6 reactions and 6 genes.

1. Isochorismate synthase entC
   chorismate ⇌ isochorismate  (cytosol)
   Genes: (LF82_1315) or (LF82_0565)

2. 2-succinyl-5-enolpyruvyl-6-hydroxy-3-cyclohexene-1-carboxylate
   H+ + isochorismate + 2-oxoglutarate → 2-succinyl-5-enolpyruvoyl-6-hydroxy-3-cyclohexene-1-carboxylate + CO2  (cytosol)
   Genes: LF82_1313

3. 2-succinyl-6-hydroxy-2,4-cyclohexadiene-1-carboxylate synthase
   2-succinyl-5-enolpyruvoyl-6-hydroxy-3-cyclohexene-1-carboxylate → (1R,6R)-6-hydroxy-2-succinylcyclohexa-2,4-diene-1-carboxylate + pyruvate  (cytosol)
   Genes: LF82_1313

4. O-succinylbenzoate synthase
   (1R,6R)-6-hydroxy-2-succinylcyclohexa-2,4-diene-1-carboxylate → 2-succinylbenzoate + H2O  (cytosol)
   Genes: LF82_1312

5. 2-succinylbenzoate--CoA ligase
   2-succinylbenzoate + coenzyme A + ATP → 4-(2'-carboxyphenyl)-4-oxobutyryl-CoA + AMP + diphosphate  (cytosol)
   Genes: (LF82_1314) or (LF82_1312)

6. Naphthoate synthase
   H+ + 4-(2'-carboxyphenyl)-4-oxobutyryl-CoA → 1,4-dihydroxy-2-naphthoyl-CoA + H2O  (cytosol)
   Genes: LF82_1311